Gut microbiome atlas model msp_0329: Lysine biosynthesis
Organism: Clostridium butyricum (metagenomic species pangenome msp_0329)
16 reactions.
The model file names no subsystems; reactions are grouped by the subsystem or pathway that their identifiers have in BiGG, VMH, KEGG or MetaCyc, so a group may be only a fragment of its pathway.

1. 2-Hydroxybutane-1,2,4-tricarboxylate 2-oxoglutarate-lyase, EC 2.3.3.14, 4.1.3.21
   H2O + Acetyl-CoA + 2-Oxoglutarate => CoA + H+ + Homocitrate  (cytosol)

2. L-2-Aminoadipate:2-oxoglutarate aminotransferase, EC 2.6.1.39
   2-Oxoglutarate + L-2-Aminoadipate <=> L-Glutamate + 2-Oxoadipate  (cytosol)

3. Acetyl-L,L-diaminopimelate aminotransferase, EC 2.6.1.-
   2-Oxoglutarate + N-acetyl-LL-2,6-diaminopimelate <=> L-Glutamate + L-2-Acetamido-6-oxopimelate  (cytosol)

4. N-Succinyl-L-2,6-diaminoheptanedioate:2-ocoglytarate, EC 2.6.1.17
   2-Oxoglutarate + N-Succinyl-L-2,6-diaminopimelate <=> L-Glutamate + N-Succinyl-L-2-amino-6-oxopimelate  (cytosol)

5. Succinyl-CoA:2,3,4,5-tetrahydropyridine-2,6-dicarboxylate, EC 2.3.1.117
   CoA + N-Succinyl-L-2-amino-6-oxopimelate => H2O + Succinyl-CoA + tetrahydrodipicolinate  (cytosol)

6. 2,3,4,5-Tetrahydrodipicolinate:NAD+ oxidoreductase, EC 1.3.1.26
   NAD + tetrahydrodipicolinate <=> NADH + H+ + Dihydrodipicolinate  (cytosol)

7. 2,3,4,5-Tetrahydrodipicolinate:NADP+ oxidoreductase, EC 1.3.1.26
   NADP + tetrahydrodipicolinate <=> NADPH + H+ + Dihydrodipicolinate  (cytosol)

8. Acetyl-CoA:L-2,3,4,5-tetrahydrodipicolinate N2-acetyltransferase, EC 2.3.1.89
   H2O + Acetyl-CoA + tetrahydrodipicolinate <=> CoA + L-2-Acetamido-6-oxopimelate  (cytosol)

9. N6-Acetyl-LL-2,6-diaminoheptanedioate amidohydrolase, EC 3.5.1.47
   H2O + N-acetyl-LL-2,6-diaminopimelate => Acetate + LL-2,6-Diaminopimelate  (cytosol)

10. N-Succinyl-LL-2,6-diaminoheptanedioate amidohydrolase, EC 3.5.1.18
   H2O + N-Succinyl-L-2,6-diaminopimelate <=> Succinate + LL-2,6-Diaminopimelate  (cytosol)

11. LL-2,6-Diaminoheptanedioate 2-epimerase, EC 5.1.1.7
   LL-2,6-Diaminopimelate <=> meso-2,6-Diaminopimelate  (cytosol)

12. meso-2,6-Diaminoheptanedioate carboxy-lyase, EC 4.1.1.20
   H+ + meso-2,6-Diaminopimelate => CO2 + L-Lysine  (cytosol)

13. N6-(L-1,3-Dicarboxypropyl)-L-lysine:NAD+ oxidoreductase, EC 1.5.1.7
   NADH + 2-Oxoglutarate + L-Lysine + H+ => H2O + NAD + Saccharopine  (cytosol)

14. UDP-N-acetylmuramoyl-L-alanyl-D-glutamate:meso-2,6-, EC 6.3.2.13
   ATP + meso-2,6-Diaminopimelate + UDP-N-acetylmuramoyl-L-alanyl-D-glutamate => ADP + Phosphate + H+ + UDP-N-acetylmuramoyl-L-alanyl-D-gamma-glutamyl-meso-2-6-diaminopimelate  (cytosol)

15. UDP-N-acetylmuramoyl-L-alanyl-D-glutamyl-meso-2,6-, EC 6.3.2.10, 6.3.2.15
   ATP + Ala-Ala + UDP-N-acetylmuramoyl-L-alanyl-D-gamma-glutamyl-meso-2-6-diaminopimelate => ADP + Phosphate + H+ + UDP-N-acetylmuramoyl-L-alanyl-D-glutamyl-6-carboxy-L-lysyl-D-alanyl- D-alanine  (cytosol)

16. LL-2,6-diaminoheptanedioate:2-oxoglutarate aminotransferase, EC 2.6.1.83
   2-Oxoglutarate + LL-2,6-Diaminopimelate => H2O + L-Glutamate + H+ + tetrahydrodipicolinate  (cytosol)